Tryptophan metabolism in Actinoplanes sp. (strain ATCC 31044 / CBS 674.73 / SE50/110)
Subsystem of Path2Models BMID000000142393, a genome-scale metabolic model of Actinoplanes sp. (strain ATCC 31044 / CBS 674.73 / SE50/110). It holds 11 reactions and 17 genes.
The model assigns no subsystems; reactions are grouped by the KEGG pathway of their KEGG reaction, so a group may be only a fragment of its pathway. Arrows are two-way because the pipeline did not curate directions.

reaction | equation | compartment | EC | gene rule | PMID
(S)-3-Hydroxybutanoyl-CoA hydro-lyase | H2O + crotonoyl-CoA(4-) ⇌ (S)-3-hydroxybutanoyl-CoA(4-) | intracellular | 4.2.1.-, 4.2.1.116, 4.2.1.17, 4.2.1.55 | ACPL_2500 or ACPL_4503 | -
(S)-3-Hydroxybutanoyl-CoA:NAD+ oxidoreductase | H(+) + NADH(2-) + acetoacetyl-CoA(4-) ⇌ (S)-3-hydroxybutanoyl-CoA(4-) + NAD(+) | intracellular | 1.1.1.157, 1.1.1.211, 1.1.1.35 | ACPL_2500 or ACPL_7436 | -
2-oxoadipate dehydrogenase complex | CoA + 2-oxoadipate(2-) + NAD(+) ⇌ NADH(2-) + CO(2) + glutaryl-CoA(5-) | intracellular | 1.2.1.52, 1.2.4.2, 1.8.1.4, 2.3.1.61 | ACPL_7545 | -
Glutaryl-CoA:(acceptor) 2,3-oxidoreductase (decarboxylating) | CO(2) + crotonoyl-CoA(4-) + a reduced electron-transfer flavoprotein ⇌ Electron-transferring flavoprotein + glutaryl-CoA(5-) | intracellular | 1.3.8.6, 1.3.99.7 | ACPL_555 or ACPL_6929 | -
Acetyl-CoA:acetyl-CoA C-acetyltransferase | CoA + acetoacetyl-CoA(4-) ⇌ 2 acetyl-CoA(4-) | intracellular | 2.3.1.16, 2.3.1.9 | ACPL_2501 or ACPL_5497 or ACPL_5738 or ACPL_7418 or ACPL_948 | -
R02670 | 2 H(+) + 2 hydrogen peroxide + 2 superoxide + Cinnavalininate ⇌ 2 3-hydroxyanthranilate + 4 dioxygen | intracellular | 1.11.1.21, 1.11.1.6 | ACPL_3139 or ACPL_3148 or ACPL_8199 | -
3-Hydroxy-L-kynurenine hydrolase | H2O + 3-hydroxy-L-kynurenine zwitterion ⇌ H(+) + L-alanine zwitterion + 3-hydroxyanthranilate | intracellular | 3.7.1.3 | ACPL_6831 | -
Formylkynurenine hydrolase | H(+) + N-formylanthranilate + L-alanine zwitterion ⇌ N-formyl-L-kynurenine zwitterion + H2O | intracellular | 3.7.1.3 | ACPL_6831 | -
L-tryptophan:oxygen 2,3-oxidoreductase (decyclizing) | dioxygen + L-tryptophan zwitterion ⇌ N-formyl-L-kynurenine zwitterion | intracellular | 1.13.11.11, 1.13.11.52 | ACPL_6832 | -
L-Kynurenine hydrolase | H2O + L-kynurenine zwitterion ⇌ H(+) + anthranilate + L-alanine zwitterion | intracellular | 3.7.1.3 | ACPL_6831 | -
Indole-3-acetamide amidohydrolase | H2O + indole-3-acetamide ⇌ NH4(+) + indole-3-acetate | intracellular | 3.5.1.4 | ACPL_965 | -